Path2Models BMID000000141909: Steroid hormone biosynthesis
Organism: Psychromonas ingrahamii (strain 37)
3 reactions and 2 genes.
The model assigns no subsystems; reactions are grouped by the KEGG pathway of their KEGG reaction, so a group may be only a fragment of its pathway. Arrows are two-way because the pipeline did not curate directions.

- H(+) + androstenedione + NADPH <-> testosterone + NADP(+) in the intracellular. Testosterone:NADP+ 17-oxidoreductase (EC 1.1.1.239, 1.1.1.51, 1.1.1.62, 1.1.1.63, 1.1.1.64), encoded by MetaCyc_GJBJ_829_MONOMER or MetaCyc_GJBJ_2086_MONOMER.
- H(+) + 5alpha-androstane-3,17-dione + NADPH <-> NADP(+) + androsterone in the intracellular. Androsterone:NADP+ oxidoreductase (EC 1.1.1.209, 1.1.1.213, 1.1.1.50), no gene assigned.
- H(+) + NADH(2-) + progesterone <-> pregnenolone + NAD(+) in the intracellular. Pregnenolone:NAD+ 3-oxidoreductase (EC 1.1.1.145, 1.1.1.51, 5.3.3.1), encoded by MetaCyc_GJBJ_829_MONOMER or MetaCyc_GJBJ_2086_MONOMER.

Genes: MetaCyc_GJBJ_829_MONOMER, MetaCyc_GJBJ_2086_MONOMER